betacyanin biosynthesis in an organism that the file does not name
Subsystem of halo_metacyc_kegg (Halo-GEM), a genome-scale metabolic model of an organism that the file does not name. It holds 3 reactions.

1. rxn11972 (RXN-8483)
   dopaquinone => leucodopachrome + H+  (system)

2. R08821 (RXN-8478)
   betalamate + leucodopachrome + H+ => betanidin + H2O  (system)

3. R08820 (RXN-8482)
   betalamate + cyclo-dopa 5-O-glucoside + H+ => betanin + H2O  (system)